Phosphatidylethanolamine Biosynthesis PE(22:5(4Z,7Z,10Z,13Z,16Z)/22:4(7Z,10Z,13Z,16Z)) (SMP0150834, PW152503)

Organism: Bos taurus
Category: Metabolite Pathway / Metabolic
Propagated by homology from SMP0015774

Reactions among these elements
1. Ethanolamine + Adenosine triphosphate => O-Phosphoethanolamine + Adenosine diphosphate + Hydrogen Ion; catalysed by Choline/ethanolamine kinase
2. Cytidine triphosphate + O-Phosphoethanolamine => Pyrophosphate + CDP-ethanolamine; catalysed by Ethanolamine-phosphate cytidylyltransferase (PCYT2)
3. CDP-ethanolamine + DG(22:5(4Z,7Z,10Z,13Z,16Z)/22:4(7Z,10Z,13Z,16Z)/0:0) => Cytidine monophosphate + PE(22:5(4Z,7Z,10Z,13Z,16Z)/22:4(7Z,10Z,13Z,16Z)); catalysed by Choline/ethanolaminephosphotransferase
4. PC(22:5(4Z,7Z,10Z,13Z,16Z)/22:4(7Z,10Z,13Z,16Z)) + L-Serine => Choline + PS(22:5(4Z,7Z,10Z,13Z,16Z)/22:4(7Z,10Z,13Z,16Z)); catalysed by Phosphatidylserine synthase
5. PS(22:5(4Z,7Z,10Z,13Z,16Z)/22:4(7Z,10Z,13Z,16Z)) => PE(22:5(4Z,7Z,10Z,13Z,16Z)/22:4(7Z,10Z,13Z,16Z)) + Carbon dioxide; catalysed by Phosphatidylserine decarboxylase

Proteins
Ethanolamine-phosphate cytidylyltransferase (PCYT2, Q5EA75)

Metabolites
Adenosine diphosphate; Adenosine triphosphate; Carbon dioxide; CDP-ethanolamine; Choline; Cytidine monophosphate; Cytidine triphosphate; DG(22:5(4Z,7Z,10Z,13Z,16Z)/22:4(7Z,10Z,13Z,16Z)/0:0); Ethanolamine; Hydrogen Ion; L-Serine; O-Phosphoethanolamine; PC(22:5(4Z,7Z,10Z,13Z,16Z)/22:4(7Z,10Z,13Z,16Z)); PE(22:5(4Z,7Z,10Z,13Z,16Z)/22:4(7Z,10Z,13Z,16Z)); Phosphatidylcholine; PS(22:5(4Z,7Z,10Z,13Z,16Z)/22:4(7Z,10Z,13Z,16Z)); Pyrophosphate

Description
Phosphatidylethanolamines (PE) are a class of phospholipids that incorporate a phosphoric acid headgroup into a diacylglycerol backbone. They are the second most abundant phospholipid in eukaryotic cell membranes, and contrary to phosphatidylcholine, it is concentrated with phosphatidylserine in the cell membrane's inner leaflet. In Homo sapiens, there exist two phosphatidylethanolamine biosynthesis pathways. In the visualization, all enzymes that are dark green in colour are membrane-localized. The first pathway synthesizes phosphatidylethanolamine from ethanolamine via the Kennedy pathway. First, the cytosol-localized enzyme choline/ethanolamine kinase catalyzes the conversion of choline into phosphocholine. Second, choline-phosphate cytidylyltransferase, localized to the endoplasmic reticulum membrane, catalyzes the conversion of phosphocholine to CDP-choline. Last, choline/ethanolaminephosphotransferase catalyzes phosphatidylcholine biosynthesis from CDP-choline. It requires either magnesium or manganese ions as cofactors. Phosphatidylethanolamine is also synthesized from phosphatidylserine at the mitochondrial inner membrane by phosphatidylserine decarboxylase. Phosphatidylserine, itself, is synthesized using a base-exchange reaction with phosphatidylcholine. This reaction is catalyzed by phosphatidylserine synthase which is located in the endoplasmic reticulum membrane.

References
PMID 19393038, PMID 16305752, PMID 6859873